EMBL GEMs Streptococcus equinus AG46: Sterol Biosynthesis
Organism: Streptococcus equinus AG46
6 reactions and 3 genes.
The model file names no subsystems; reactions are grouped by the subsystem or pathway that their identifiers have in BiGG, VMH, KEGG or MetaCyc, so a group may be only a fragment of its pathway.

- ATP + R Mevalonate -> ADP + H+ + R 5 Phosphomevalonate in the cytosol. Mevalonate kinase  atp (EC 2.7.1.36), encoded by WP_027968646.1.
- ATP + R 5 Phosphomevalonate -> ADP + R 5 Diphosphomevalonate in the cytosol. Phosphomevalonate kinase (EC 2.7.4.2), encoded by WP_045797842.1.
- ATP + R 5 Diphosphomevalonate -> ADP + CO2 + Isopentenyl diphosphate + Phosphate in the cytosol. Diphosphomevalonate decarboxylase (EC 4.1.1.33), encoded by WP_021142444.1.
- CTP + R Mevalonate -> CDP + H+ + R 5 Phosphomevalonate in the cytosol. Mevalonate kinase  ctp (EC 2.7.1.36), encoded by WP_027968646.1.
- GTP + R Mevalonate -> GDP + H+ + R 5 Phosphomevalonate in the cytosol. Mevalonate kinase  gtp (EC 2.7.1.36), encoded by WP_027968646.1.
- UTP + R Mevalonate -> H+ + UDP + R 5 Phosphomevalonate in the cytosol. Mevalonate kinase  utp (EC 2.7.1.36), encoded by WP_027968646.1.